# ABC transporters - Pantoea ananatis AJ13355
KEGG pathway paj02010
Organism: Pantoea ananatis AJ13355 (Prokaryotes > Bacteria > Enterobacteria > Pantoea)
Genes are placed on KEGG's reference pathway by orthology. The organism may not use every step.
Class: Environmental Information Processing > Membrane transport

The ATP-binding cassette (ABC) transporters form one of the largest known protein families, and are widespread in bacteria, archaea, and eukaryotes. They couple ATP hydrolysis to active transport of a wide variety of substrates such as ions, sugars, lipids, sterols, peptides, proteins, and drugs. The structure of a prokaryotic ABC transporter usually consists of three components; typically two integral membrane proteins each having six transmembrane segments, two peripheral proteins that bind and hydrolyze ATP, and a periplasmic (or lipoprotein) substrate-binding protein. Many of the genes for the three components form operons as in fact observed in many bacterial and archaeal genomes. On the other hand, in a typical eukaryotic ABC transporter, the membrane spanning protein and the ATP-binding protein are fused, forming a multi-domain protein with the membrane-spanning domain (MSD) and the nucleotide-binding domain (NBD).

Interactions and regulation (reference wiring, genes placed by orthology)
* Sulfate/Thiosulfate is linked to the complex of cysA + cysW + cysU + cysP (relation type not given).
* Orthophosphate is linked to the complex of pstB1/pstB + pstA1/pstA + pstC + sphX/pstS (relation type not given).
* Nitrate/Nitrite/Cyanate is linked to the complex of nasD + nrtB + nrtA (relation type not given).
* L-Lysine/L-Arginine/L-Ornithine is linked to the complex of argT + hisQ + hisM + hisP (relation type not given).
* L-Glutamine is linked to the complex of glnQ + glnP + glnH (relation type not given).
* Orthophosphoric monoester is linked to the complex of phnC + phnE/ptxC + phnD (relation type not given).
* L-Histidine is linked to the complex of hisP + hisQ + hisM + argT (relation type not given).
* Lipopolysaccharide is linked to the complex of kpsT + PAJ_1782 [wzm] (relation type not given).
* Taurine is linked to the complex of tauB + tauC + tauA (relation type not given).
* Alkanesulfonate is linked to the complex of ssuB + ssuC + ssuA (relation type not given).
* L-Arginine is linked to the complex of artP + artQ + artM + artI + artJ (relation type not given).
* L-Glutamate/L-Aspartate is linked to the complex of gltL + gltJ + gltK + gltI (relation type not given).
* Octopine/Nopaline is linked to the complex of hisP + occQ + occM + nocT (relation type not given).
* Thiamine is linked to the complex of thiQ + thiP + tbpA (relation type not given).
* Fe3+ is linked to the complex of fbpC + modB + potD (relation type not given).
* Molybdate is linked to the complex of modF + modC + modB + modA (relation type not given).
* L-Cystine is linked to the complex of yecC + yecS + fliY (relation type not given).
* L-Amino acid is linked to the complex of yhdZ + yhdY + yhdX + yhdW (relation type not given).
* Lipoprotein is linked to the complex of lolD + lolC/lolE (relation type not given).
* Putrescine is linked to the complex of potI + potG + potF + potH (relation type not given).
* Lipopolysaccharide is linked to the complex of yhbG + yjgQ + yjgP (relation type not given).
* Heme is linked to the complex of ccmA + ccmB + ccmC (relation type not given).
* Maltose/Maltodextrin is linked to the complex of malK/lacK + malG + malF + malE (relation type not given).
* Betaine/Choline/L-Proline is linked to the complex of proV + proW + proX (relation type not given).
* Betaine/Choline/L-Proline is linked to the complex of yehX/opuBA + yehY/yehW/opuCB + yehZ/opuCC (relation type not given).
* Galactose oligosaccharide/Cyclomaltodextrin/Maltodextrin is linked to malK/lacK (relation type not given).
* L-Valine/L-Leucine/L-Isoleucine is linked to the complex of livF + livG + livM + livH + livK (relation type not given).
* Melibiose/Raffinose/Isomaltotriose is linked to the complex of araQ + yurN + msmE (relation type not given).
* Mannitol/D-Sorbitol is linked to malK/lacK (relation type not given).
* D-Methionine is linked to the complex of metN + metI + metQ (relation type not given).
* Urea is linked to the complex of braG + braF + livM + braD + amiC (relation type not given).
* Oligopeptide is linked to the complex of oppF + oppD + oppC + oppB + oppA/mppA (relation type not given).
* Dipeptide/Heme/5-Aminolevulinate is linked to the complex of dppF + dppD + dppC + dppB + dppA (relation type not given).
* alpha,alpha-Trehalose/Maltose is linked to malK/lacK (relation type not given).
* Glutathione is linked to the complex of yliA + yliD + yliC + yliB (relation type not given).
* Phospholipid is linked to the complex of yrbF + yrbE + yrbC + yrbD + yrbB (relation type not given).
* Vitamin B12 is linked to the complex of btuD + btuC + btuF (relation type not given).
* Fe(III)hydroxamate is linked to the complex of fhuD + fhuB + fhuC (relation type not given).
* Zinc cation is linked to the complex of znuC + znuB + znuA (relation type not given).
* Fe2+/Manganese is linked to the complex of yfeB + yfeD + yfeC + yfeA (relation type not given).
* L-Arabinose is linked to the complex of araG + araH + araF (relation type not given).
* Methyl beta-D-galactoside is linked to the complex of mglA + mglC + mglB (relation type not given).
* D-Xylose is linked to the complex of xylG + xylH + xylF (relation type not given).
* AI-2/D-Ribose/D-Xylose is linked to the complex of rbsA + rbsC + rbsB/PAJ_3522 [rbsB] (relation type not given).
* D-Galactofuranose is linked to the complex of ytfQ + ytfR + ytfT/yjfF (relation type not given).
* Erythritol is linked to the complex of rbsA + rbsC + rbsB (relation type not given).
* sn-Glycerol 3-phosphate is linked to the complex of ugpC/malK + ugpE/araQ + ugpA/yurN + ugpB (relation type not given).
* myo-Inositol is linked to the complex of mglA + rbsC + mocB (relation type not given).
* Inositol 1-phosphate is linked to the complex of lacK + ycjP + ugpA + malE (relation type not given).

Genes
* thiQ (PAJ_0039): thiamine transport ATP-binding protein ThiQ [K02062; EC 7.6.2.15]
* thiP (PAJ_0040): thiamine transport system permease protein ThiP [K02063]
* tbpA (PAJ_0041): thiamine-binding periplasmic protein precursor TbpA [K02064]
* fhuC (PAJ_0124): ferrichrome transport ATP-binding protein FhuC [K10829; EC 7.2.2.16]
* fhuD (PAJ_0125): ferrichrome-binding periplasmic protein precursor FhuD [K23227]
* fhuB (PAJ_0126): ferrichrome transport system permease protein FhuB [K23228]
* btuF (PAJ_0129): vitamin B12 binding protein precursor BtuF [K06858]
* metQ (PAJ_0166): D-methionine-binding lipoprotein MetQ precursor [K02073]
* metI (PAJ_0167): D-methionine transport system permease protein MetI [K02072]
* metN (PAJ_0168): D-methionine transport ATP-binding protein MetN [K02071]
* sphX (PAJ_0280): protein SphX precursor [K02040]
* mdlA (PAJ_0333): multidrug resistance-like ATP-binding protein MdlA [K18889]
* mdlB (PAJ_0334): multidrug resistance-like ATP-binding protein MdlB [K18890]
* oppA (PAJ_0398): periplasmic oligopeptide-binding protein precursor OppA [K15580]
* gltL (PAJ_0453): glutamate/aspartate transport ATP -binding protein GltL [K10004; EC 7.4.2.1]
* gltK (PAJ_0454): glutamate/aspartate transport system permease protein GltK [K10002]
* gltJ (PAJ_0455): glutamate/aspartate transport system permease protein GltJ [K10003]
* gltI (PAJ_0456): glutamate/aspartate periplasmic-binding protein precursor GltI [K10001]
* modF (PAJ_0525): putative molybdenum transport ATP -binding protein ModF ModF [K05776]
* modA (PAJ_0528): molybdate-binding periplasmic protein precursor ModA [K02020]
* modB (PAJ_0529): molybdenum transport system permease protein ModB [K02018]
* modC (PAJ_0530): molybdenum import ATP-binding protein ModC [K02017; EC 7.3.2.5]
* braG (PAJ_0539): high-affinity branched-chain amino acid transport ATP-binding protein BraG [K11963]
* yehZ (PAJ_0572): transport system permease protein YehZ [K05845]
* yehY (PAJ_0573): inner membrane ABC transporter permease protein YehY [K05846]
* yehX (PAJ_0574): ABC transporter YehX [K05847; EC 7.6.2.9]
* yehW (PAJ_0575): inner membrane ABC transporter permease protein YehW [K05846]
* nocT (PAJ_0592): nopaline-binding periplasmic protein precursor NocT [K10018]
* occQ (PAJ_0593): octopine transport system permease protein OccQ [K10020]
* occM (PAJ_0594): octopine transport system permease protein OccM [K10019]
* hisP (PAJ_0595): histidine transport ATP-binding protein HisP [K10021; EC 7.4.2.1]
* glnQ (PAJ_0600): glutamine transport ATP-binding protein GlnQ [K10038; EC 7.4.2.1]
* glnP (PAJ_0602): glutamine ABC transporter permease protein GlnP [K10037]
* glnH (PAJ_0603): glutamine-binding periplasmic protein precursor GlnH [K10036]
* yliA (PAJ_0617): hypothetical ABC transporter ATP -binding protein YliA [K13892]
* yliB (PAJ_0618): putative binding protein YliB precursor YliB [K13889]
* yliC (PAJ_0619): inner membrane ABC transporter permease protein YliC [K13890]
* yliD (PAJ_0620): oligopeptide ABC transporter permease protein YliD [K13891]
* potF (PAJ_0635): putrescine-binding periplasmic protein precursor PotF [K11073]
* potG (PAJ_0636): putrescine transport ATP-binding protein PotG [K11076; EC 7.6.2.16]
* potH (PAJ_0637): putrescine transport system permease protein PotH [K11075]
* potI (PAJ_0638): putrescine transport system permease protein PotI [K11074]
* artJ (PAJ_0641): arginine-binding periplasmic protein 2 precursor ArtJ [K09996]
* artM (PAJ_0642): arginine transport system permease protein ArtM [K09998]
* artQ (PAJ_0643): arginine transport system permease protein ArtQ [K09999]
* artQ (PAJ_0644): arginine transport system permease protein ArtQ [K09999]
* artI (PAJ_0645): arginine-binding periplasmic protein 1 precursor ArtI [K09997]
* artP (PAJ_0646): arginine transport ATP-binding protein ArtP [K10000; EC 7.4.2.1]
* cydC (PAJ_0660): transport ATP-binding protein CydC [K16012]
* cydD (PAJ_0661): transport ATP-binding protein CydD [K16013]
* msbA (PAJ_0679): lipid A export ATP-binding/permease protein MsbA [K11085; EC 7.5.2.6]
* ssuB (PAJ_0697): putative aliphatic sulfonates transport ATP-binding protein SsuB [K15555; EC 7.6.2.14]
* ssuC (PAJ_0698): ABC-type sulfonate transport system, permease component SsuC [K15554]
* ssuA (PAJ_0700): putative aliphatic sulfonates-binding protein precursor SsuA [K15553]
* lolC (PAJ_0850): lipoprotein-releasing system transmembrane protein LolC [K09808]
* lolD (PAJ_0851): lipoprotein-releasing system ATP-binding protein LolD [K09810; EC 7.6.2.-]
* lolE (PAJ_0852): lipoprotein-releasing system transmembrane protein LolE [K09808]
* nrtA (PAJ_1009): nitrate transport protein NrtA [K15576]
* nrtB (PAJ_1010): nitrate transport permease protein NrtB [K15577]
* nasD (PAJ_1011): nitrate transport protein NasD [K15578; EC 7.3.2.4]
* rbsB (PAJ_1017): D-ribose-binding periplasmic protein precursor RbsB [K17202]
* rbsA (PAJ_1019): ribose transport ATP-binding protein RbsA [K17204]
* rbsC (PAJ_1020): ribose transport system permease protein RbsC [K17203]
* btuC (PAJ_1050): vitamin B12 import system permease protein BtuC [K06073]
* btuD (PAJ_1052): vitamin B12 import ATP-binding protein BtuD [K06074; EC 7.6.2.8]
* ytfQ (PAJ_1129): ABC transporter periplasmic-binding protein YtfQ precursor [K23508]
* ytfR (PAJ_1130): ABC-type sugar transport system ATPase component YtfR [K10820; EC 7.5.2.9]
* ytfT (PAJ_1131): inner membrane ABC transporter permease protein YtfT [K23509]
* yjfF (PAJ_1132): inner membrane ABC transporter permease protein YjfF [K23509]
* araF (PAJ_1161): L-arabinose transporter subunit, periplasmic binding component of ABC superfamily AraF [K10537]
* araG (PAJ_1162): L-arabinose transport ATP-binding protein AraG [K10539; EC 7.5.2.12]
* araH (PAJ_1163): L-arabinose transport system permease protein AraH [K10538]
* rbsB (PAJ_1203): ribose-binding periplasmic protein precursor RbsB [K10439]
* rbsA (PAJ_1204): ribose transport ATP-binding protein RbsA [K10441; EC 7.5.2.7]
* rbsC (PAJ_1205): ribose transport system permease protein RbsC [K10440]
* malG (PAJ_1237): maltose transport system permease protein MalG [K10110]
* malF (PAJ_1238): maltose transport system permease protein MalF [K10109]
* malE (PAJ_1239): maltose-binding periplasmic protein precursor MalE [K10108]
* malK (PAJ_1240): maltose/maltodextrin import ATP-binding protein MalK [K10111; EC 7.5.2.-]
* PAJ_1258: ATP-binding cassette, subfamily B, bacterial HlyB/CyaB [K11004]
* yehW (PAJ_1302): inner membrane ABC transporter permease protein YehW [K05846]
* opuCC (PAJ_1303): glycine betaine/carnitine/choline-binding protein precursor OpuCC [K05845]
* opuCB (PAJ_1304): glycine betaine/carnitine/choline transport system permease protein OpuCB [K05846]
* opuBA (PAJ_1306): choline transport ATP-binding protein OpuBA OpuBA [K05847; EC 7.6.2.9]
* dppA (PAJ_1314): periplasmic dipeptide transport protein precursor DppA [K12368]
* mppA (PAJ_1342): periplasmic murein peptide-binding protein precursor MppA [K15580]
* sapA (PAJ_1354): peptide transport periplasmic protein SapA precursor [K19226]
* sapB (PAJ_1355): peptide transport system permease protein SapB [K19227]
* sapC (PAJ_1356): peptide transport system permease protein SapC [K19228]
* sapD (PAJ_1357): peptide transport system ATP-binding protein SapD [K19229]
* sapF (PAJ_1358): peptide transport system ATP-binding protein SapF [K19230]
* oppF (PAJ_1404): oligopeptide transport ATP-binding protein OppF [K10823]
* oppD (PAJ_1405): oligopeptide transport ATP-binding protein OppD [K15583]
* oppC (PAJ_1406): oligopeptide transport system permease protein OppC [K15582]
* oppB (PAJ_1407): oligopeptide transport system permease protein OppB [K15581]
* oppA (PAJ_1408): periplasmic oligopeptide-binding protein precursor OppA [K15580]
* oppA (PAJ_1409): periplasmic oligopeptide-binding protein precursor OppA [K15580]
* znuA (PAJ_1511): high-affinity zinc uptake system protein ZnuA precursor [K09815]
* znuC (PAJ_1512): high-affinity zinc uptake system ATP-binding protein ZnuC [K09817; EC 7.2.2.20]
* znuB (PAJ_1513): high-affinity zinc uptake system membrane protein ZnuB [K09816]
* ssuA (PAJ_1553): putative aliphatic sulfonates-binding protein precursor SsuA [K15553]
* yecC (PAJ_1571): ABC transporter YecC [K10010; EC 7.4.2.1]
* yecS (PAJ_1572): inner membrane amino-acid ABC transporter permease protein YecS [K10009]
* fliY (PAJ_1573): cystine-binding periplasmic protein precursor FliY [K02424]
* rbsB (PAJ_1683): D-ribose-binding protein precursor RbsB [K10439]
* rbsC (PAJ_1684): ribose transport system permease protein RbsC [K10440]
* rbsA (PAJ_1685): ribose transport ATP-binding protein RbsA [K10441; EC 7.5.2.7]
* phnE (PAJ_1687): phosphonates transport system permease protein PhnE [K02042]
* ptxC (PAJ_1688): phosphite transport system permease protein PtxC [K02042]
* phnD (PAJ_1689): phosphonates-binding periplasmic protein precursor PhnD [K02044]
* phnC (PAJ_1690): phosphonates import ATP-binding protein PhnC [K02041; EC 7.3.2.2]
* rbsC (PAJ_1721): ribose transport system permease protein RbsC [K17214]
* mglA (PAJ_1722): galactoside transport ATP-binding protein MglA [K17215]
* mocB (PAJ_1723): putative rhizopine-binding protein precursor MocB [K17213]
* argT (PAJ_1776): lysine-arginine-ornithine-binding periplasmic protein precursor ArgT [K10013]
* PAJ_1782: homopolymeric O-antigen transport system permease protein [K09690]
* kpsT (PAJ_1783): KpsT protein, ABC-type polysaccharide/polyol phosphate transport system, ATPase component [carbohydrate transport and metabolism / cell envelope biogenesis, outer membrane] [K09691; EC 7.5.2.14]
* mglC (PAJ_1833): galactoside transport system permease protein MglC [K10541]
* mglA (PAJ_1834): galactoside transport ATP-binding protein MglA [K10542; EC 7.5.2.11]
* mglB (PAJ_1835): D-galactose-binding periplasmic protein precursor MglB [K10540]
* yejA (PAJ_1864): ABC-type dipeptide transport system periplasmic component YejA [K13893]
* yejB (PAJ_1865): inner membrane ABC transporter permease protein YejB [K13894]
* yejE (PAJ_1866): inner membrane ABC transporter permease protein YejE [K13895]
* yejF (PAJ_1867): hypothetical ABC transporter ATP-binding protein YejF [K13896]
* yddA (PAJ_1880): ATPase YddA [K02471]
* yojI (PAJ_1890): ABC transporter ATP-binding protein YojI [K06159]
* cyaB (PAJ_1895): cyclolysin secretion/processing ATP-binding protein CyaB [K12541]
* hisP (PAJ_1948): histidine transport ATP-binding protein HisP [K10017; EC 7.4.2.1]
* hisM (PAJ_1949): histidine transport system permease protein HisM [K10015]
* hisQ (PAJ_1950): histidine transport system permease protein HisQ [K10016]
* argT (PAJ_1951): lysine-arginine-ornithine-binding periplasmic protein precursor ArgT [K10014]
* ccmD (PAJ_1993): heme exporter protein D CcmD [K02196]
* ccmC (PAJ_1994): heme exporter protein C CcmC [K02195]
* ccmB (PAJ_1995): heme exporter protein B CcmB [K02194]
* ccmA (PAJ_1996): heme exporter protein B CcmA [K02193; EC 7.6.2.5]
* lacK (PAJ_2000): lactose transport ATP-binding protein LacK [K17240]
* ycjP (PAJ_2001): inner membrane ABC transporter permease protein YcjP [K17239]
* ugpA (PAJ_2002): sugar ABC transporter permease protein UgpA [K17238]
* malE (PAJ_2003): hypothetical protein MalE [K17237]
* cysA (PAJ_2054): sulfate/thiosulfate import ATP-binding protein CysA [K02045; EC 7.3.2.3]
* cysW (PAJ_2055): sulfate transport system permease protein CysW [K02047]
* cysU (PAJ_2056): sulfate transport system permease protein CysU [K02046]
* cysP (PAJ_2057): thiosulfate-binding protein precursor CysP [K02048]
* pstB1 (PAJ_2116): phosphate import ATP-binding protein PstB1 [K02036; EC 7.3.2.1]
* pstA1 (PAJ_2117): phosphate transport system permease protein PstA1 [K02038]
* pstC (PAJ_2118): phosphate transport system permease protein PstC [K02037]
* proV (PAJ_2267): glycine betaine/L-proline transport ATP-binding protein ProV [K02000; EC 7.6.2.9]
* proW (PAJ_2268): glycine betaine/L-proline transport system permease protein proW [K02001]
* proX (PAJ_2269): glycine betaine-binding periplasmic protein precursor ProX [K02002]
* modB (PAJ_2559): probable ABC transporter permease protein ModB [K02011]
* potD (PAJ_2560): protein HI0131 precursor PotD [K02012]
* fbpC (PAJ_2561): ferric cations import ATP-binding protein FbpC [K02010; EC 7.2.2.7]
* yhdW (PAJ_2803): putative amino-acid ABC transporter-binding protein YhdW precursor [K09969]
* yhdX (PAJ_2804): amino acid ABC transporter permease protein YhdX [K09970]
* yhdY (PAJ_2805): inner membrane amino-acid ABC transporter permease protein YhdY [K09971]
* yhdZ (PAJ_2806): ATPase YhdZ [K09972; EC 7.4.2.1]
* tauC (PAJ_2869): taurine transport system permease protein TauC [K15552]
* tauB (PAJ_2870): taurine import ATP-binding protein TauB [K10831; EC 7.6.2.7]
* tauA (PAJ_2871): taurine-binding periplasmic protein precursor TauA [K15551]
* ugpC (PAJ_2936): SN-glycerol-3-phosphate transport ATP-binding protein UgpC [K05816; EC 7.6.2.10]
* ugpE (PAJ_2937): SN-glycerol-3-phosphate transport system permease protein UgpE [K05815]
* ugpA (PAJ_2938): SN-glycerol-3-phosphate transport system permease protein UgpA [K05814]
* ugpB (PAJ_2939): glycerol-3-phosphate-binding periplasmic protein precursor UgpB [K05813]
* livF (PAJ_2940): high-affinity branched-chain amino acid transport ATP-binding protein LivF [K01996]
* livG (PAJ_2941): high-affinity branched-chain amino acid transport ATP-binding protein LivG [K01995]
* livM (PAJ_2942): high-affinity branched-chain amino acid transport system permease protein LivM [K01998]
* livH (PAJ_2943): high-affinity branched-chain amino acid transport system permease protein LivH [K01997]
* livK (PAJ_2944): leucine-specific binding protein precursor LivK [K01999]
* ftsX (PAJ_2947): cell division protein FtsX [K09811]
* ftsE (PAJ_2948): cell division ATP-binding protein FtsE [K09812]
* msbA (PAJ_3013): ABC transporter MsbA [K18893]
* sbp (PAJ_3086): sulfate-binding protein precursor Sbp [K23163]
* rbsB (PAJ_3168): D-ribose-binding periplasmic protein precursor RbsB [K10439]
* rbsC (PAJ_3169): ribose transport system permease protein RbsC [K10440]
* rbsA (PAJ_3170): ribose transport ATP-binding protein RbsA [K10441; EC 7.5.2.7]
* rbsD (PAJ_3172): high affinity ribose transport protein RbsD [K06726; EC 5.4.99.62]
* pstS (PAJ_3196): phosphate-binding periplasmic protein precursor PstS [K02040]
* pstC (PAJ_3197): phosphate transport system permease protein PstC [K02037]
* pstA (PAJ_3198): phosphate transport system permease protein PstA [K02038]
* pstB (PAJ_3199): phosphate import ATP-binding protein PstB [K02036; EC 7.3.2.1]
* xylF (PAJ_3204): D-xylose-binding periplasmic protein precursor XylF [K10543]
* xylG (PAJ_3205): D-xylose transport ATP-binding protein XylG [K10545; EC 7.5.2.10]
* xylH (PAJ_3206): xylose transport system permease protein XylH [K10544]
* modA (PAJ_3219): molybdate-binding periplasmic protein precursor ModA [K02020]
* dppA (PAJ_3282): periplasmic dipeptide transport protein precursor DppA [K12368]
* dppB (PAJ_3283): dipeptide transport system permease protein DppB [K12369]
* dppC (PAJ_3284): dipeptide transport system permease protein DppC [K12370]
* dppD (PAJ_3285): dipeptide transport ATP-binding protein DppD [K12371]
* dppF (PAJ_3286): dipeptide transport ATP-binding protein DppF [K12372]
* modA (PAJ_3391): hypothetical UPF0100 protein PM1146 ModA [K02020]
* lacK (PAJ_3478): lactose transport ATP-binding protein LacK [K10111; EC 7.5.2.-]
* msmE (PAJ_3480): multiple sugar-binding protein precursor MsmE [K10117]
* yurN (PAJ_3481): sugar ABC transporter permease protein YurN [K10118]
* araQ (PAJ_3482): sugar ABC transporter permease protein AraQ [K10119]
* PAJ_3522: ribose transport system substrate-binding protein [K10439]
* rbsC (PAJ_3523): ribose transport system permease protein RbsC [K10440]
* rbsA (PAJ_3524): ribose transport ATP-binding protein RbsA RbsA [K10441; EC 7.5.2.7]
* yhbG (PAJ_3574): probable ABC transporter ATP-binding protein YhbG [K06861; EC 7.5.2.5]
* yrbF (PAJ_3580): ABC transporter YrbF [K02065]
* yrbE (PAJ_3581): inner membrane protein YrbE [K02066]
* yrbD (PAJ_3582): luene tolerance protein YrbD [K02067]
* yrbC (PAJ_3583): protein YrbC precursor [K07323]
* yrbB (PAJ_3584): anti-sigma factor antagonist YrbB [K07122]
* yjgP (PAJ_3645): inner membrane protein YjgP [K07091]
* yjgQ (PAJ_3646): inner membrane protein YjgQ [K11720]
* rbsC (PAJ_3650): ribose transport system permease protein RbsC [K10440]
* rbsA (PAJ_3651): ribose transport ATP-binding protein RbsA [K10441; EC 7.5.2.7]
* rbsB (PAJ_3653): D-ribose-binding periplasmic protein precursor RbsB [K10439]
* braG (PAJ_3775): high-affinity branched-chain amino acid transport ATP-binding protein BraG [K11963]
* braF (PAJ_3776): high-affinity branched-chain amino acid transport ATP-binding protein BraF [K11962]
* livM (PAJ_3777): high-affinity branched-chain amino acid transport system permease protein LivM [K11961]
* braD (PAJ_3778): high-affinity branched-chain amino acid transport system permease protein BraD [K11960]
* amiC (PAJ_3779): aliphatic amidase expression-regulating protein AmiC [K11959]
* metQ (PAJ_p0034): D-methionine-binding lipoprotein MetQ precursor [K02073]
* yfeD (PAJ_p0084): chelated iron transport system membrane protein YfeD [K11606]
* yfeC (PAJ_p0085): chelated iron transport system membrane protein YfeC [K11605]
* yfeB (PAJ_p0086): chelated iron transport system membrane protein YfeB [K11607]
* yfeA (PAJ_p0087): periplasmic iron-binding protein YfeA [K11604]
* malK (PAJ_p0198): maltose/maltodextrin import ATP-binding protein MalK [K05816; EC 7.6.2.10]
* ugpB (PAJ_p0199): glycerol-3-phosphate-binding periplasmic protein precursor UgpB [K05813]
* yurN (PAJ_p0200): sugar ABC transporter permease protein YurN [K05814]
* araQ (PAJ_p0201): L-arabinose transport system permease protein AraQ [K05815]
* yliD (PAJ_p0241): ABC transporter permease protein YliD [K13891]
* yliC (PAJ_p0242): inner membrane ABC transporter permease protein YliC [K13890]
* yliB (PAJ_p0243): putative binding protein YliB precursor [K13889]
* yliA (PAJ_p0244): hypothetical ABC transporter ATP-binding protein YliA [K13892]

Compounds on the reference map, across all species
Orthophosphate; L-Glutamate; D-Glucose; Heme; Manganese; Glycine; Zinc cation; L-Alanine; L-Lysine; L-Aspartate; Glutathione; Sulfate; L-Arginine; L-Glutamine; L-Serine; Copper; L-Ornithine; L-Phenylalanine; Urea; Nitrite; Sucrose; sn-Glycerol 3-phosphate; D-Fructose; Oligopeptide; Dipeptide; Choline; Glycerol; Biotin; D-Ribose; L-Leucine; Putrescine; L-Histidine; myo-Inositol; N-Acetyl-D-glucosamine; L-Proline; L-Amino acid; D-Mannose; Cobalt ion; D-Xylose; L-Valine; Cellobiose; L-Threonine; Maltose; Adenosine; Lactose; Nitrate; Taurine; Riboflavin; L-Arabinose; HCO3-; Nickel; Inosine; Uridine; Spermidine; Thiosulfate; Deoxyguanosine; D-Galacturonate; Lipopolysaccharide; Thiamine; Xylitol; Guanosine; Mannitol; L-Isoleucine; 5-Aminolevulinate; Pectate; Cytidine; Carnitine; L-Cystine; Raffinose; Erythritol; Deoxyuridine; Deoxyadenosine; Betaine; D-Sorbitol; D-Methionine; Phospholipid; Deoxycytidine; Choline sulfate; Cyclomaltodextrin; alpha,alpha-Trehalose; Orthophosphoric monoester; Hydroxyproline; Inositol 1-phosphate; 4-Trimethylammoniobutanoate; 4-Amino-5-hydroxymethyl-2-methylpyrimidine; Sodium cation; Cyanate; D-Allose; Phthalate; Xylobiose; Bacitracin; Chitobiose; Nopaline; D-Rhamnose; Xanthosine; Lipoprotein; Maltotriose; Maltodextrin; Oleandomycin; Isomaltotriose; Digalacturonate; 2-Aminoethylphosphonate; Galactose oligosaccharide; Methyl beta-D-galactoside; (E)-4-(Trimethylammonio)but-2-enoate; Octopine; Ciprofloxacin; Melibiose; Deoxyinosine; Vitamin B12; Fe(III)hydroxamate; Fe(III)dicitrate; Fe-enterobactin; Molybdate; Norfloxacin; Capsular polysaccharide; Lipo-oligosaccharide; Teichoic acid; Hemine; Sparfloxacin; Moxifloxacin; Polymyxin B; Colistin sulfate; Fe2+; Fe3+; Alkanesulfonate; Coelichelin; AI-2; Mannopine; Nickel(2+); N-Formyl-4-amino-5-aminomethyl-2-methylpyrimidine; alpha-1,5-L-Arabinobiose; alpha-1,5-L-Arabinotriose; alpha-1,5-L-Arabinotetraose; Aldotetraouronic acid; Tungstate; D-Galactofuranose; S-Methyl-L-cysteine; Maltotetraose
